Metabolic pathways - Corynebacterium ulcerans 809 (part 2 of 5)
KEGG pathway cuc01100
Organism: Corynebacterium ulcerans 809 (Prokaryotes > Bacteria > Actinomycetota > Corynebacterium)
Genes are placed on KEGG's reference pathway by orthology. The organism may not use every step.

C5 isoprenoid biosynthesis, non-mevalonate pathway (module M00096, complete in this genome)
1) D-Glyceraldehyde 3-phosphate + Pyruvate <=> 1-Deoxy-D-xylulose 5-phosphate. Pyruvate + D-Glyceraldehyde 3-phosphate <=> 1-Deoxy-D-xylulose 5-phosphate + CO2 (R05636, EC 2.2.1.7). Catalysed by 1-deoxy-D-xylulose-5-phosphate synthase: dxs (CULC809_01295).
2) 1-Deoxy-D-xylulose 5-phosphate <=> 2-C-Methyl-D-erythritol 4-phosphate. 2-C-Methyl-D-erythritol 4-phosphate + NADP+ <=> 1-Deoxy-D-xylulose 5-phosphate + NADPH + H+ (R05688, EC 1.1.1.267). Catalysed by 1-deoxy-D-xylulose-5-phosphate reductoisomerase: dxr (CULC809_01398).
3) 2-C-Methyl-D-erythritol 4-phosphate <=> 4-(Cytidine 5'-diphospho)-2-C-methyl-D-erythritol. 2-C-Methyl-D-erythritol 4-phosphate + CTP <=> 4-(Cytidine 5'-diphospho)-2-C-methyl-D-erythritol + Diphosphate (R05633, EC 2.7.7.60). Catalysed by 2-C-methyl-D-erythritol 4-phosphate cytidylyltransferase: ispD (CULC809_01833).
4) 4-(Cytidine 5'-diphospho)-2-C-methyl-D-erythritol <=> 2-Phospho-4-(cytidine 5'-diphospho)-2-C-methyl-D-erythritol. 4-(Cytidine 5'-diphospho)-2-C-methyl-D-erythritol + ATP <=> 2-Phospho-4-(cytidine 5'-diphospho)-2-C-methyl-D-erythritol + ADP (R05634, EC 2.7.1.148). Catalysed by 4-diphosphocytidyl-2-C-methyl-D-erythritol kinase: ispE (CULC809_00725).
5) 2-Phospho-4-(cytidine 5'-diphospho)-2-C-methyl-D-erythritol <=> 2-C-Methyl-D-erythritol 2,4-cyclodiphosphate. 2-Phospho-4-(cytidine 5'-diphospho)-2-C-methyl-D-erythritol <=> 2-C-Methyl-D-erythritol 2,4-cyclodiphosphate + CMP (R05637, EC 4.6.1.12). Catalysed by 2-C-methyl-D-erythritol 2,4-cyclodiphosphate synthase: ispF (CULC809_01832).
6) 2-C-Methyl-D-erythritol 2,4-cyclodiphosphate <=> 1-Hydroxy-2-methyl-2-butenyl 4-diphosphate. 2-C-Methyl-D-erythritol 2,4-cyclodiphosphate + 2 Reduced ferredoxin <=> 1-Hydroxy-2-methyl-2-butenyl 4-diphosphate + H2O + 2 Oxidized ferredoxin (R08689, EC 1.17.7.1). Catalysed by (E)-4-hydroxy-3-methylbut-2-enyl-diphosphate synthase: ispG (CULC809_01396). Alternatively: 1-Hydroxy-2-methyl-2-butenyl 4-diphosphate + H2O + Oxidized flavodoxin <=> 2-C-Methyl-D-erythritol 2,4-cyclodiphosphate + Reduced flavodoxin (R10859, EC 1.17.7.3). Catalysed by (E)-4-hydroxy-3-methylbut-2-enyl-diphosphate synthase: ispG.
7) 1-Hydroxy-2-methyl-2-butenyl 4-diphosphate <=> Isopentenyl diphosphate. 1-Hydroxy-2-methyl-2-butenyl 4-diphosphate + 2 Reduced ferredoxin + 2 H+ <=> Isopentenyl diphosphate + 2 Oxidized ferredoxin + H2O (R05884, EC 1.17.7.4). Catalysed by 4-hydroxy-3-methylbut-2-en-1-yl diphosphate reductase: ispH (CULC809_00786).
8) Isopentenyl diphosphate <=> Dimethylallyl diphosphate (R01123, EC 5.3.3.2). Catalysed by isopentenyl-diphosphate Delta-isomerase: idi (CULC809_01622).

Heme biosynthesis, bacteria, glutamyl-tRNA => coproporphyrin III => heme (module M00926, complete in this genome)
1) L-Glutamyl-tRNA(Glu) <=> (S)-4-Amino-5-oxopentanoate. L-Glutamyl-tRNA(Glu) + NADPH + H+ <=> (S)-4-Amino-5-oxopentanoate + tRNA(Glu) + NADP+ (R04109, EC 1.2.1.70). Catalysed by glutamyl-tRNA reductase: hemA (CULC809_00315).
2) (S)-4-Amino-5-oxopentanoate <=> 5-Aminolevulinate. 5-Aminolevulinate <=> (S)-4-Amino-5-oxopentanoate (R02272, EC 5.4.3.8). Catalysed by glutamate-1-semialdehyde 2,1-aminomutase: CULC809_00324.
3) 5-Aminolevulinate <=> Porphobilinogen. 2 5-Aminolevulinate <=> Porphobilinogen + 2 H2O (R00036, EC 4.2.1.24). Catalysed by porphobilinogen synthase: hemB (CULC809_00318).
4) Porphobilinogen <=> Hydroxymethylbilane. 4 Porphobilinogen + H2O <=> Hydroxymethylbilane + 4 Ammonia (R00084, EC 2.5.1.61). Catalysed by hydroxymethylbilane synthase: hemC (CULC809_00316).
5) Hydroxymethylbilane <=> Uroporphyrinogen III. Hydroxymethylbilane <=> Uroporphyrinogen III + H2O (R03165, EC 4.2.1.75). Catalysed by uroporphyrinogen III methyltransferase / synthase: hemD (CULC809_00317).
6) Uroporphyrinogen III <=> Coproporphyrinogen III. Uroporphyrinogen III <=> Coproporphyrinogen III + 4 CO2 (R03197, EC 4.1.1.37). Catalysed by uroporphyrinogen decarboxylase: hemE (CULC809_00321).
7) Coproporphyrinogen III <=> Coproporphyrin III. Coproporphyrinogen III + 3 Oxygen <=> Coproporphyrin III + 3 Hydrogen peroxide (R04178, EC 1.3.3.15). Catalysed by protoporphyrinogen/coproporphyrinogen III oxidase: hemY (CULC809_00322).
8) Coproporphyrin III <=> Fe-coproporphyrin III. Fe-coproporphyrin III + 2 H+ <=> Coproporphyrin III + Fe2+ (R11329, EC 4.99.1.9). Catalysed by protoporphyrin/coproporphyrin ferrochelatase: hemH (CULC809_01132).
9) Fe-coproporphyrin III <=> Heme. Fe-coproporphyrin III + 2 Hydrogen peroxide <=> Heme + 2 CO2 + 4 H2O (R11522, EC 1.3.98.5). Catalysed by hydrogen peroxide-dependent heme synthase: CULC809_01292.

Deoxyribonucleotide biosynthesis, ADP/GDP/CDP/UDP => dATP/dGTP/dCTP/dUTP (module M00053, complete in this genome)
1) ADP <=> dADP. dADP + Thioredoxin disulfide + H2O <=> Thioredoxin + ADP (R02017, EC 1.17.4.1). Catalysed by ribonucleoside-diphosphate reductase alpha chain: nrdE (CULC809_01746); ribonucleoside-diphosphate reductase beta chain: nrdF1 (CULC809_01744), nrdF2 (CULC809_01799).
2) dADP <=> dATP. ATP + dADP <=> ADP + dATP (R01137, EC 2.7.4.6). Catalysed by nucleoside-diphosphate kinase: ndk (CULC809_01670).
3) New starting compound: GDP <=> dGDP. dGDP + Thioredoxin disulfide + H2O <=> GDP + Thioredoxin (R02019, EC 1.17.4.1). Catalysed by ribonucleoside-diphosphate reductase alpha chain: nrdE; ribonucleoside-diphosphate reductase beta chain: nrdF1, nrdF2.
4) dGDP <=> dGTP. ATP + dGDP <=> ADP + dGTP (R01857, EC 2.7.4.6). Catalysed by nucleoside-diphosphate kinase: ndk.
5) New starting compound: CDP <=> dCDP. dCDP + Thioredoxin disulfide + H2O <=> Thioredoxin + CDP (R02024, EC 1.17.4.1). Catalysed by ribonucleoside-diphosphate reductase alpha chain: nrdE; ribonucleoside-diphosphate reductase beta chain: nrdF1, nrdF2.
6) dCDP <=> dCTP. ATP + dCDP <=> ADP + dCTP (R02326, EC 2.7.4.6). Catalysed by nucleoside-diphosphate kinase: ndk.
7) New starting compound: UDP <=> dUDP. dUDP + Thioredoxin disulfide + H2O <=> Thioredoxin + UDP (R02018, EC 1.17.4.1). Catalysed by ribonucleoside-diphosphate reductase alpha chain: nrdE; ribonucleoside-diphosphate reductase beta chain: nrdF1, nrdF2.
8) dUDP <=> dUTP. ATP + dUDP <=> ADP + dUTP (R02331, EC 2.7.4.6). Catalysed by nucleoside-diphosphate kinase: ndk.

Shikimate pathway, phosphoenolpyruvate + erythrose-4P => chorismate (module M00022, complete in this genome)
1) Phosphoenolpyruvate + D-Erythrose 4-phosphate <=> 2-Dehydro-3-deoxy-D-arabino-heptonate 7-phosphate. Phosphoenolpyruvate + D-Erythrose 4-phosphate + H2O <=> 2-Dehydro-3-deoxy-D-arabino-heptonate 7-phosphate + Orthophosphate (R01826, EC 2.5.1.54). Catalysed by 3-deoxy-7-phosphoheptulonate synthase: aroG (CULC809_01515).
2) 2-Dehydro-3-deoxy-D-arabino-heptonate 7-phosphate <=> 3-Dehydroquinate. 2-Dehydro-3-deoxy-D-arabino-heptonate 7-phosphate <=> 3-Dehydroquinate + Orthophosphate (R03083, EC 4.2.3.4). Catalysed by 3-dehydroquinate synthase: aroB (CULC809_01243).
3) 3-Dehydroquinate <=> 3-Dehydroshikimate. 3-Dehydroquinate <=> 3-Dehydroshikimate + H2O (R03084, EC 4.2.1.10). Catalysed by 3-dehydroquinate dehydratase II: aroQ (CULC809_01242).
4) 3-Dehydroshikimate <=> Shikimate. Shikimate + NADP+ <=> 3-Dehydroshikimate + NADPH + H+ (R02413, EC 1.1.1.25). Catalysed by shikimate dehydrogenase: skd (CULC809_00847).
5) Shikimate <=> Shikimate 3-phosphate. ATP + Shikimate <=> ADP + Shikimate 3-phosphate (R02412, EC 2.7.1.71). Catalysed by shikimate kinase: aroK (CULC809_01244).
6) Shikimate 3-phosphate <=> 5-O-(1-Carboxyvinyl)-3-phosphoshikimate. Phosphoenolpyruvate + Shikimate 3-phosphate <=> Orthophosphate + 5-O-(1-Carboxyvinyl)-3-phosphoshikimate (R03460, EC 2.5.1.19). Catalysed by 3-phosphoshikimate 1-carboxyvinyltransferase: aroA (CULC809_00578).
7) 5-O-(1-Carboxyvinyl)-3-phosphoshikimate <=> Chorismate. 5-O-(1-Carboxyvinyl)-3-phosphoshikimate <=> Chorismate + Orthophosphate (R01714, EC 4.2.3.5). Catalysed by chorismate synthase: aroC (CULC809_01245).

Pyrimidine deoxyribonucleotide biosynthesis, UDP => dTTP (module M00938, complete in this genome)
1) UDP <=> dUDP. Reaction R02018 (nrdE, nrdF1, nrdF2), as in step 7 of module M00053.
2) dUDP <=> dUTP. Reaction R02331 (ndk), as in step 8 of module M00053.
3) dUTP <=> dUMP. dUTP + H2O <=> dUMP + Diphosphate (R02100, EC 3.6.1.23). Catalysed by dUTP diphosphatase: dut (CULC809_01299).
4) dUMP <=> dTMP. dUMP + 5,10-Methylenetetrahydrofolate <=> Dihydrofolate + dTMP (R02101, EC 2.1.1.45). Catalysed by thymidylate synthase: thyA (CULC809_00676). Alternatively: 5,10-Methylenetetrahydrofolate + dUMP + NADPH + H+ <=> Tetrahydrofolate + dTMP + NADP+ (R06613, EC 2.1.1.148). Catalysed by thymidylate synthase (FAD): thyX (CULC809_01362).
5) dTMP <=> dTDP. ATP + dTMP <=> ADP + dTDP (R02094, EC 2.7.4.9). Catalysed by dTMP kinase: tmk (CULC809_00565).
6) dTDP <=> dTTP. ATP + dTDP <=> ADP + dTTP (R02093, EC 2.7.4.6). Catalysed by nucleoside-diphosphate kinase: ndk.

UDP-MurNAc biosynthesis, Fru-6P => UDP-MurNAc (module M00995, complete in this genome)
1) D-Fructose 6-phosphate <=> D-Glucosamine 6-phosphate. L-Glutamine + D-Fructose 6-phosphate <=> L-Glutamate + D-Glucosamine 6-phosphate (R00768, EC 2.6.1.16). Catalysed by glutamine---fructose-6-phosphate transaminase (isomerizing): glmS (CULC809_01592).
2) D-Glucosamine 6-phosphate <=> alpha-D-Glucosamine 1-phosphate. alpha-D-Glucosamine 1-phosphate <=> D-Glucosamine 6-phosphate (R02060, EC 5.4.2.10). Catalysed by phosphoglucosamine mutase: mrsA (CULC809_00453).
3) alpha-D-Glucosamine 1-phosphate <=> N-Acetyl-alpha-D-glucosamine 1-phosphate. Acetyl-CoA + alpha-D-Glucosamine 1-phosphate <=> CoA + N-Acetyl-alpha-D-glucosamine 1-phosphate (R05332, EC 2.3.1.157). Catalysed by bifunctional UDP-N-acetylglucosamine pyrophosphorylase / glucosamine-1-phosphate N-acetyltransferase: glmU (CULC809_00748).
4) N-Acetyl-alpha-D-glucosamine 1-phosphate <=> UDP-N-acetyl-alpha-D-glucosamine. UTP + N-Acetyl-alpha-D-glucosamine 1-phosphate <=> Diphosphate + UDP-N-acetyl-alpha-D-glucosamine (R00416, EC 2.7.7.23). Catalysed by bifunctional UDP-N-acetylglucosamine pyrophosphorylase / glucosamine-1-phosphate N-acetyltransferase: glmU.
5) UDP-N-acetyl-alpha-D-glucosamine <=> UDP-N-acetyl-3-(1-carboxyvinyl)-D-glucosamine. Phosphoenolpyruvate + UDP-N-acetyl-alpha-D-glucosamine <=> UDP-N-acetyl-3-(1-carboxyvinyl)-D-glucosamine + Orthophosphate (R00660, EC 2.5.1.7). Catalysed by UDP-N-acetylglucosamine 1-carboxyvinyltransferase: murA (CULC809_01768).
6) UDP-N-acetyl-3-(1-carboxyvinyl)-D-glucosamine <=> UDP-N-acetylmuramate. UDP-N-acetylmuramate + NAD+ <=> UDP-N-acetyl-3-(1-carboxyvinyl)-D-glucosamine + NADH + H+ (R03191, EC 1.3.1.98). Catalysed by UDP-N-acetylmuramate dehydrogenase: murB (CULC809_00298). Alternatively: UDP-N-acetylmuramate + NADP+ <=> UDP-N-acetyl-3-(1-carboxyvinyl)-D-glucosamine + NADPH + H+ (R03192, EC 1.3.1.98). Catalysed by UDP-N-acetylmuramate dehydrogenase: murB.

Tryptophan biosynthesis, chorismate => tryptophan (module M00023, complete in this genome)
1) Chorismate <=> Anthranilate. Chorismate + Ammonia <=> Anthranilate + Pyruvate + H2O (R00985, EC 4.1.3.27). Catalysed by anthranilate synthase component I: CULC809_02170; anthranilate synthase component II: trpG (CULC809_02171). Alternatively: Chorismate + L-Glutamine <=> Anthranilate + Pyruvate + L-Glutamate (R00986, EC 4.1.3.27). Catalysed by anthranilate synthase component I: CULC809_02170; anthranilate synthase component II: trpG.
2) Anthranilate <=> N-(5-Phospho-D-ribosyl)anthranilate. N-(5-Phospho-D-ribosyl)anthranilate + Diphosphate <=> Anthranilate + 5-Phospho-alpha-D-ribose 1-diphosphate (R01073, EC 2.4.2.18). Catalysed by anthranilate phosphoribosyltransferase: trpD (CULC809_02172).
3) N-(5-Phospho-D-ribosyl)anthranilate <=> 1-(2-Carboxyphenylamino)-1-deoxy-D-ribulose 5-phosphate (R03509, EC 5.3.1.24). Catalysed by indole-3-glycerol phosphate synthase / phosphoribosylanthranilate isomerase: trpC1 (CULC809_02173); phosphoribosyl isomerase A: hisA.
4) 1-(2-Carboxyphenylamino)-1-deoxy-D-ribulose 5-phosphate <=> Indoleglycerol phosphate. 1-(2-Carboxyphenylamino)-1-deoxy-D-ribulose 5-phosphate <=> Indoleglycerol phosphate + CO2 + H2O (R03508, EC 4.1.1.48). Catalysed by indole-3-glycerol phosphate synthase: trpC2 (CULC809_01454); indole-3-glycerol phosphate synthase / phosphoribosylanthranilate isomerase: trpC1.
5) Indoleglycerol phosphate <=> L-Tryptophan. L-Serine + Indoleglycerol phosphate <=> L-Tryptophan + D-Glyceraldehyde 3-phosphate + H2O (R02722, EC 4.2.1.20). Catalysed by tryptophan synthase alpha chain: trpA (CULC809_02176); tryptophan synthase beta chain: trpB (CULC809_02175).

Threonine biosynthesis, aspartate => homoserine => threonine (module M00018, complete in this genome)
1) L-Aspartate <=> 4-Phospho-L-aspartate. Reaction R00480 (lysC), as in step 1 of module M00016.
2) 4-Phospho-L-aspartate <=> L-Aspartate 4-semialdehyde. Reaction R02291 (asd), as in step 2 of module M00016.
3) L-Aspartate 4-semialdehyde <=> L-Homoserine. L-Homoserine + NAD+ <=> L-Aspartate 4-semialdehyde + NADH + H+ (R01773, EC 1.1.1.3). Catalysed by homoserine dehydrogenase: hom (CULC809_00879). Alternatively: L-Homoserine + NADP+ <=> L-Aspartate 4-semialdehyde + NADPH + H+ (R01775, EC 1.1.1.3). Catalysed by homoserine dehydrogenase: hom.
4) L-Homoserine <=> O-Phospho-L-homoserine. ATP + L-Homoserine <=> ADP + O-Phospho-L-homoserine (R01771, EC 2.7.1.39). Catalysed by homoserine kinase: thrB (CULC809_00880).
5) O-Phospho-L-homoserine <=> L-Threonine. O-Phospho-L-homoserine + H2O <=> L-Threonine + Orthophosphate (R01466, EC 4.2.3.1). Catalysed by threonine synthase: thrC (CULC809_01561).

Mycolic acid biosynthesis, meromycolic acid + alpha-carboxyacyl-CoA + trehalose => TMM => TDM/mAGP/GMM (module M00887, complete in this genome)
1) Very-long-chain acyl-CoA <=> Very-long-chain alpha-carboxyacyl-CoA. ATP + Very-long-chain acyl-CoA + HCO3- <=> ADP + Orthophosphate + Very-long-chain alpha-carboxyacyl-CoA (R13256, EC 6.4.1.-). Catalysed by acetyl-CoA/propionyl-CoA/long-chain acyl-CoA carboxylase, biotin carboxylase, biotin carboxyl carrier protein: accBC (CULC809_00525); long-chain acyl-CoA carboxylase carboxyl transferase subunit: accD (CULC809_02033); propionyl-CoA/long-chain acyl-CoA carboxylase carboxyl transferase subunit: dtsR2 (CULC809_00534), dtsR1 (CULC809_00535); acyl-CoA carboxylase epsilon subunit: accE (CULC809_00533).
2) New starting compound: Meromycolic acid <=> Meromycoloyl-[acp Pks13]. ATP + Meromycolic acid + Acyl-carrier protein <=> AMP + Diphosphate + Meromycoloyl-[acp Pks13] (R13274, EC 6.2.1.-). Catalysed by fatty acyl-AMP ligase FadD32: fadD (CULC809_02035).
3) Meromycoloyl-[acp Pks13] + Very-long-chain alpha-carboxyacyl-CoA + alpha,alpha-Trehalose <=> Trehalose mycolic-beta-ketoester. Meromycoloyl-[acp] + Very-long-chain alpha-carboxyacyl-CoA + alpha,alpha-Trehalose <=> Trehalose mycolic-beta-ketoester + CoA + CO2 + Acyl-carrier protein (R13275). Catalysed by polyketide synthase 13: pks (CULC809_02034).
4) Trehalose mycolic-beta-ketoester <=> Trehalose monomycolate. Trehalose monomycolate + NADP+ <=> Trehalose mycolic-beta-ketoester + NADPH + H+ (R13276). Catalysed by mycolic acid reductase: cmrA (CULC809_01709).
5) Trehalose monomycolate <=> Trehalose dimycolate. 2 Trehalose monomycolate <=> alpha,alpha-Trehalose + Trehalose dimycolate (R13277, EC 2.3.1.122). Catalysed by diacylglycerol O-acyltransferase / trehalose O-mycolyltransferase / mycolyltransferase Ag85: cmtB (CULC809_02040).
6) From the product of step 4: Trehalose monomycolate <=> mAGP. Trehalose monomycolate + AGP <=> alpha,alpha-Trehalose + mAGP (R13278, EC 2.3.1.-). Catalysed by diacylglycerol O-acyltransferase / trehalose O-mycolyltransferase / mycolyltransferase Ag85: cmtB.
7) From the product of step 4: Trehalose monomycolate + D-Glucose <=> Glucose monomycolate. Trehalose monomycolate + D-Glucose <=> alpha,alpha-Trehalose + Glucose monomycolate (R13280, EC 2.3.1.-). Catalysed by diacylglycerol O-acyltransferase / trehalose O-mycolyltransferase / mycolyltransferase Ag85: cmtB.

Ornithine biosynthesis, glutamate => ornithine (module M00028, complete in this genome)
1) L-Glutamate <=> N-Acetyl-L-glutamate. Acetyl-CoA + L-Glutamate <=> CoA + N-Acetyl-L-glutamate (R00259, EC 2.3.1.1). Catalysed by glutamate N-acetyltransferase / amino-acid N-acetyltransferase: argJ (CULC809_01005); N-acetylglutamate synthase: CULC809_01900.
2) N-Acetyl-L-glutamate <=> N-Acetyl-L-glutamate 5-phosphate. ATP + N-Acetyl-L-glutamate <=> ADP + N-Acetyl-L-glutamate 5-phosphate (R02649, EC 2.7.2.8). Catalysed by acetylglutamate kinase: argB (CULC809_01006).
3) N-Acetyl-L-glutamate 5-phosphate <=> N-Acetyl-L-glutamate 5-semialdehyde. N-Acetyl-L-glutamate 5-semialdehyde + Orthophosphate + NADP+ <=> N-Acetyl-L-glutamate 5-phosphate + NADPH + H+ (R03443, EC 1.2.1.38). Catalysed by N-acetyl-gamma-glutamyl-phosphate reductase: argC (CULC809_01004).
4) N-Acetyl-L-glutamate 5-semialdehyde <=> N-Acetylornithine. N-Acetylornithine + 2-Oxoglutarate <=> N-Acetyl-L-glutamate 5-semialdehyde + L-Glutamate (R02283, EC 2.6.1.11). Catalysed by acetylornithine/N-succinyldiaminopimelate aminotransferase: argD.
5) N-Acetylornithine <=> L-Ornithine. N-Acetylornithine + L-Glutamate <=> L-Ornithine + N-Acetyl-L-glutamate (R02282, EC 2.3.1.35). Catalysed by glutamate N-acetyltransferase / amino-acid N-acetyltransferase: argJ.

Guanine ribonucleotide biosynthesis, IMP => GDP,GTP (module M00050, complete in this genome)
1) IMP <=> Xanthosine 5'-phosphate. IMP + NAD+ + H2O <=> Xanthosine 5'-phosphate + NADH + H+ (R01130, EC 1.1.1.205). Catalysed by IMP dehydrogenase: guaB (CULC809_00471), CULC809_00472.
2) Xanthosine 5'-phosphate <=> GMP. ATP + Xanthosine 5'-phosphate + Ammonia <=> AMP + Diphosphate + GMP (R01230, EC 6.3.5.2). Catalysed by GMP synthase (glutamine-hydrolysing): guaA (CULC809_00474), CULC809_01137. Alternatively: ATP + Xanthosine 5'-phosphate + L-Glutamine + H2O <=> AMP + Diphosphate + GMP + L-Glutamate (R01231, EC 6.3.5.2). Catalysed by GMP synthase (glutamine-hydrolysing): guaA, CULC809_01137.
3) GMP <=> GDP. ATP + GMP <=> ADP + GDP (R00332, EC 2.7.4.8). Catalysed by guanylate kinase: gmk (CULC809_01227).
4) GDP <=> GTP. ATP + GDP <=> ADP + GTP (R00330, EC 2.7.4.6). Catalysed by nucleoside-diphosphate kinase: ndk.

Coenzyme A biosynthesis, pantothenate => CoA (module M00120, complete in this genome)
1) Pantothenate <=> D-4'-Phosphopantothenate. ATP + Pantothenate <=> ADP + D-4'-Phosphopantothenate (R03018, EC 2.7.1.33). Catalysed by type I pantothenate kinase: coaA (CULC809_00771).
2) D-4'-Phosphopantothenate <=> (R)-4'-Phosphopantothenoyl-L-cysteine. CTP + D-4'-Phosphopantothenate + L-Cysteine <=> CMP + Diphosphate + (R)-4'-Phosphopantothenoyl-L-cysteine (R04231, EC 6.3.2.5). Catalysed by phosphopantothenoylcysteine decarboxylase / phosphopantothenate---cysteine ligase: dfp (CULC809_01225).
3) (R)-4'-Phosphopantothenoyl-L-cysteine <=> Pantetheine 4'-phosphate. (R)-4'-Phosphopantothenoyl-L-cysteine <=> Pantetheine 4'-phosphate + CO2 (R03269, EC 4.1.1.36). Catalysed by phosphopantothenoylcysteine decarboxylase / phosphopantothenate---cysteine ligase: dfp.
4) Pantetheine 4'-phosphate <=> Dephospho-CoA. ATP + Pantetheine 4'-phosphate <=> Diphosphate + Dephospho-CoA (R03035, EC 2.7.7.3). Catalysed by pantetheine-phosphate adenylyltransferase: coaD (CULC809_00977).
5) Dephospho-CoA <=> CoA. ATP + Dephospho-CoA <=> ADP + CoA (R00130, EC 2.7.1.24). Catalysed by dephospho-CoA kinase: coaE (CULC809_00989).

Biotin biosynthesis, pimeloyl-ACP/CoA => biotin (module M00123, complete in this genome)
1) Pimeloyl-[acyl-carrier protein] <=> 8-Amino-7-oxononanoate. Pimeloyl-[acyl-carrier protein] + L-Alanine <=> 8-Amino-7-oxononanoate + Acyl-carrier protein + CO2 (R10124, EC 2.3.1.47). Catalysed by 8-amino-7-oxononanoate synthase: bioF (CULC809_01278).
2) New starting compound: Pimeloyl-CoA <=> 8-Amino-7-oxononanoate. Pimeloyl-CoA + L-Alanine <=> 8-Amino-7-oxononanoate + CoA + CO2 (R03210, EC 2.3.1.47). Catalysed by 8-amino-7-oxononanoate synthase: bioF.
3) 8-Amino-7-oxononanoate <=> 7,8-Diaminononanoate. S-Adenosyl-L-methionine + 8-Amino-7-oxononanoate <=> S-Adenosyl-4-methylthio-2-oxobutanoate + 7,8-Diaminononanoate (R03231, EC 2.6.1.62). Catalysed by adenosylmethionine---8-amino-7-oxononanoate aminotransferase: bioA (CULC809_01030).
4) 7,8-Diaminononanoate <=> Dethiobiotin. ATP + 7,8-Diaminononanoate + CO2 <=> ADP + Orthophosphate + Dethiobiotin (R03182, EC 6.3.3.3). Catalysed by dethiobiotin synthetase: bioD1 (CULC809_01028), bioD2 (CULC809_01031).
5) Dethiobiotin <=> Biotin. Dethiobiotin + Sulfur donor + 2 S-Adenosyl-L-methionine + 2 e- + 2 H+ <=> Biotin + 2 L-Methionine + 2 5'-Deoxyadenosine (R01078, EC 2.8.1.6). Catalysed by biotin synthase: bioB1 (CULC809_00092), bioB2 (CULC809_00962).

Galactofuranan biosynthesis, decaprenyl phosphate + UDP-GlcNAc (+ dTDP-Rha/UDP-Galf) => GL-5 (module M00888, complete in this genome)
1) Decaprenol phosphate + UDP-N-acetyl-D-glucosamine <=> GlcNAc-pyrophosphoryldecaprenol. UDP-N-acetyl-D-glucosamine + Decaprenol phosphate <=> UMP + GlcNAc-pyrophosphoryldecaprenol (R12075, EC 2.7.8.35). Catalysed by UDP-GlcNAc:undecaprenyl-phosphate/decaprenyl-phosphate GlcNAc-1-phosphate transferase: rfe (CULC809_00887).
2) GlcNAc-pyrophosphoryldecaprenol + dTDP-L-rhamnose <=> Rhamnosyl-N-acetyl-glucosaminyl-decaprenyl diphosphate. dTDP-L-rhamnose + GlcNAc-pyrophosphoryldecaprenol <=> dTDP + Rhamnosyl-N-acetyl-glucosaminyl-decaprenyl diphosphate (R12077, EC 2.4.1.289). Catalysed by N-acetylglucosaminyl-diphospho-decaprenol L-rhamnosyltransferase: wbbL (CULC809_00554).
3) Rhamnosyl-N-acetyl-glucosaminyl-decaprenyl diphosphate + UDP-alpha-D-galactofuranose <=> Glycolipid 3. UDP-alpha-D-galactofuranose + Rhamnosyl-N-acetyl-glucosaminyl-decaprenyl diphosphate <=> UDP + Glycolipid 3 (R12078, EC 2.4.1.287). Catalysed by rhamnopyranosyl-N-acetylglucosaminyl-diphospho-decaprenol beta-1,3/1,4-galactofuranosyltransferase: CULC809_00156.
4) Glycolipid 3 <=> Glycolipid 4. UDP-alpha-D-galactofuranose + Glycolipid 3 <=> UDP + Glycolipid 4 (R12079, EC 2.4.1.287). Catalysed by rhamnopyranosyl-N-acetylglucosaminyl-diphospho-decaprenol beta-1,3/1,4-galactofuranosyltransferase: CULC809_00156.
5) Glycolipid 4 <=> Glycolipid 5. UDP-alpha-D-galactofuranose + Glycolipid 4 <=> UDP + Glycolipid 5 (R12080, EC 2.4.1.288). Catalysed by galactofuranosylgalactofuranosylrhamnosyl-N-acetylglucosaminyl-diphospho-decaprenol beta-1,5/1,6-galactofuranosyltransferase: glfT (CULC809_02044).

Adenine ribonucleotide biosynthesis, IMP => ADP,ATP (module M00049, complete in this genome)
1) IMP <=> N6-(1,2-Dicarboxyethyl)-AMP. GTP + IMP + L-Aspartate <=> GDP + Orthophosphate + N6-(1,2-Dicarboxyethyl)-AMP (R01135, EC 6.3.4.4). Catalysed by adenylosuccinate synthase: purA (CULC809_01930).
2) N6-(1,2-Dicarboxyethyl)-AMP <=> AMP. N6-(1,2-Dicarboxyethyl)-AMP <=> Fumarate + AMP (R01083, EC 4.3.2.2). Catalysed by adenylosuccinate lyase: purB.
3) AMP <=> ADP. ATP + AMP <=> 2 ADP (R00127, EC 2.7.4.3). Catalysed by adenylate kinase: adk (CULC809_00432).
4) ADP <=> ATP. ATP + NDP <=> ADP + Nucleoside triphosphate (R00331, EC 2.7.4.6). Catalysed by nucleoside-diphosphate kinase: ndk.

C1-unit interconversion, prokaryotes (module M00140, complete in this genome)
1) Tetrahydrofolate <=> 5,10-Methylenetetrahydrofolate. 5,10-Methylenetetrahydrofolate + Glycine + H2O <=> Tetrahydrofolate + L-Serine (R00945, EC 2.1.2.1). Catalysed by glycine hydroxymethyltransferase: glyA (CULC809_00772).
2) 5,10-Methylenetetrahydrofolate <=> 5,10-Methenyltetrahydrofolate. 5,10-Methylenetetrahydrofolate + NADP+ <=> 5,10-Methenyltetrahydrofolate + NADPH (R01220, EC 1.5.1.5). Catalysed by methylenetetrahydrofolate dehydrogenase (NADP+) / methenyltetrahydrofolate cyclohydrolase: folD (CULC809_00493).
3) 5,10-Methenyltetrahydrofolate <=> 10-Formyltetrahydrofolate. 5,10-Methenyltetrahydrofolate + H2O <=> 10-Formyltetrahydrofolate + H+ (R01655, EC 3.5.4.9). Catalysed by methylenetetrahydrofolate dehydrogenase (NADP+) / methenyltetrahydrofolate cyclohydrolase: folD.
4) 10-Formyltetrahydrofolate <=> Tetrahydrofolate. Tetrahydrofolate + Formate + ATP <=> ADP + Orthophosphate + 10-Formyltetrahydrofolate (R00943, EC 6.3.4.3). Catalysed by formate--tetrahydrofolate ligase: fhs (CULC809_01101).

UDP-Glc biosynthesis, Glc => UDP-Glc (module M00549, complete in this genome)
1) alpha-D-Glucose <=> alpha-D-Glucose 6-phosphate. Reaction R01786 (glk, nagK), as in step 1 of module M00001. Alternatively: Reaction R02189 (ppgK), as in step 1 of module M00001.
2) alpha-D-Glucose 6-phosphate <=> D-Glucose 1-phosphate. D-Glucose 1-phosphate <=> alpha-D-Glucose 6-phosphate (R00959, EC 5.4.2.2). Catalysed by phosphoglucomutase: pgm (CULC809_01760).
3) D-Glucose 1-phosphate <=> UDP-glucose. UTP + D-Glucose 1-phosphate <=> Diphosphate + UDP-glucose (R00289, EC 2.7.7.9). Catalysed by UTP--glucose-1-phosphate uridylyltransferase: galU (CULC809_00711).

Glycine cleavage system (module M00621, complete in this genome)
1) Glycine + Lipoylprotein <=> [Protein]-S8-aminomethyldihydrolipoyllysine + CO2 (R03425, EC 1.4.4.2). Catalysed by glycine cleavage system P protein (glycine dehydrogenase): gcvP (CULC809_01539).
2) [Protein]-S8-aminomethyldihydrolipoyllysine + Tetrahydrofolate <=> Dihydrolipoylprotein + 5,10-Methylenetetrahydrofolate + Ammonia (R04125, EC 2.1.2.10). Catalysed by glycine cleavage system T protein (aminomethyltransferase): gcvT (CULC809_01540).
3) Dihydrolipoylprotein <=> Lipoylprotein. Dihydrolipoylprotein + NAD+ <=> Lipoylprotein + NADH + H+ (R03815, EC 1.8.1.4). Catalysed by dihydrolipoyl dehydrogenase: lpd.
4) From the substrate of step 2: Glycine + Tetrahydrofolate <=> Ammonia + 5,10-Methylenetetrahydrofolate. Glycine + Tetrahydrofolate + NAD+ <=> 5,10-Methylenetetrahydrofolate + Ammonia + CO2 + NADH + H+ (R01221, EC 1.4.1.27). Catalysed by glycine cleavage system P protein (glycine dehydrogenase): gcvP; dihydrolipoyl dehydrogenase: lpd; glycine cleavage system T protein (aminomethyltransferase): gcvT; glycine cleavage system H protein: gcvH (CULC809_01541).

Galactose degradation, Leloir pathway, galactose => alpha-D-glucose-1P (module M00632, complete in this genome)
1) D-Galactose <=> alpha-D-Galactose (R10619, EC 5.1.3.3). Catalysed by aldose 1-epimerase: CULC809_00852.
2) alpha-D-Galactose <=> alpha-D-Galactose 1-phosphate. ATP + alpha-D-Galactose <=> ADP + alpha-D-Galactose 1-phosphate (R01092, EC 2.7.1.6). Catalysed by galactokinase: galK1 (CULC809_00856), galK2 (CULC809_01571).
3) alpha-D-Galactose 1-phosphate + UDP-glucose <=> UDP-alpha-D-galactose + D-Glucose 1-phosphate. UDP-glucose + alpha-D-Galactose 1-phosphate <=> D-Glucose 1-phosphate + UDP-alpha-D-galactose (R00955, EC 2.7.7.12). Catalysed by UDPglucose--hexose-1-phosphate uridylyltransferase: galT (CULC809_00855).
4) UDP-alpha-D-galactose <=> UDP-glucose. UDP-glucose <=> UDP-alpha-D-galactose (R00291, EC 5.1.3.2). Catalysed by UDP-glucose 4-epimerase: galE (CULC809_01313).

Leucine biosynthesis, 2-oxoisovalerate => 2-oxoisocaproate (module M00432, complete in this genome)
1) 3-Methyl-2-oxobutanoic acid + Acetyl-CoA <=> alpha-Isopropylmalate. alpha-Isopropylmalate + CoA <=> Acetyl-CoA + 3-Methyl-2-oxobutanoic acid + H2O (R01213, EC 2.3.3.13). Catalysed by 2-isopropylmalate synthase: leuA (CULC809_00210).
2) alpha-Isopropylmalate => (2R,3S)-3-Isopropylmalate. alpha-Isopropylmalate <=> 2-Isopropylmaleate + H2O (R03968, EC 4.2.1.33). Catalysed by 3-isopropylmalate/(R)-2-methylmalate dehydratase large subunit: leuC (CULC809_00965); 3-isopropylmalate/(R)-2-methylmalate dehydratase small subunit: leuD (CULC809_00966). Then: (2R,3S)-3-Isopropylmalate <=> 2-Isopropylmaleate + H2O (R04001, EC 4.2.1.33). Catalysed by 3-isopropylmalate/(R)-2-methylmalate dehydratase large subunit: leuC; 3-isopropylmalate/(R)-2-methylmalate dehydratase small subunit: leuD.
3) (2R,3S)-3-Isopropylmalate <=> 4-Methyl-2-oxopentanoate. (2R,3S)-3-Isopropylmalate + NAD+ <=> (2S)-2-Isopropyl-3-oxosuccinate + NADH + H+ (R04426, EC 1.1.1.85). Catalysed by 3-isopropylmalate dehydrogenase: leuB (CULC809_00945). Then: 4-Methyl-2-oxopentanoate + CO2 <=> (2S)-2-Isopropyl-3-oxosuccinate (R01652). Non-enzymatic.

dTDP-L-Rha biosynthesis, Glc-1P => dTDP-L-Rha (module M00793, complete in this genome)
1) D-Glucose 1-phosphate <=> dTDP-glucose. dTTP + D-Glucose 1-phosphate <=> Diphosphate + dTDP-glucose (R02328, EC 2.7.7.24). Catalysed by glucose-1-phosphate thymidylyltransferase: CULC809_00276.
2) dTDP-glucose <=> dTDP-4-oxo-6-deoxy-D-glucose. dTDP-glucose <=> dTDP-4-oxo-6-deoxy-D-glucose + H2O (R06513, EC 4.2.1.46). Catalysed by dTDP-glucose 4,6-dehydratase: rmlB (CULC809_00278).
3) dTDP-4-oxo-6-deoxy-D-glucose <=> dTDP-4-dehydro-beta-L-rhamnose (R06514, EC 5.1.3.13). Catalysed by dTDP-4-dehydrorhamnose 3,5-epimerase/reductase: rmlC (CULC809_00277).
4) dTDP-4-dehydro-beta-L-rhamnose <=> dTDP-L-rhamnose. dTDP-L-rhamnose + NADP+ <=> dTDP-4-dehydro-beta-L-rhamnose + NADPH + H+ (R02777, EC 1.1.1.133). Catalysed by dTDP-4-dehydrorhamnose 3,5-epimerase/reductase: rmlC.

Lipoic acid biosynthesis, plants and bacteria, octanoyl-ACP => dihydrolipoyl-E2/H (module M00881, complete in this genome)
1) Octanoyl-[acp] <=> [Lipoyl-carrier protein E2]-N6-octanoyl-L-lysine. Octanoyl-[acp] + Lipoyl-carrier protein E2 <=> [Lipoyl-carrier protein E2]-N6-octanoyl-L-lysine + Acyl-carrier protein (R12427, EC 2.3.1.181). Catalysed by lipoyl(octanoyl) transferase: lipB (CULC809_01543).
2) [Lipoyl-carrier protein E2]-N6-octanoyl-L-lysine <=> Enzyme N6-(dihydrolipoyl)lysine. [Lipoyl-carrier protein E2]-N6-octanoyl-L-lysine + [Fe-S] cluster scaffold protein carrying a [4Fe-4S]2+ cluster + 2 S-Adenosyl-L-methionine + 2 Reduced [2Fe-2S] ferredoxin + 8 H+ <=> Enzyme N6-(dihydrolipoyl)lysine + [Fe-S] cluster scaffold protein + 2 Hydrogen sulfide + 4 Fe2+ + 2 L-Methionine + 2 5'-Deoxyadenosine + 2 Oxidized [2Fe-2S] ferredoxin (R12423, EC 2.8.1.8). Catalysed by lipoyl synthase: lipA (CULC809_01544).
3) From the substrate of step 1: Octanoyl-[acp] <=> [Glycine cleavage system H]-N6-octanoyl-L-lysine. Octanoyl-[acp] + Glycine cleavage system H <=> [Glycine cleavage system H]-N6-octanoyl-L-lysine + Acyl-carrier protein (R12428, EC 2.3.1.181). Catalysed by lipoyl(octanoyl) transferase: lipB.
4) [Glycine cleavage system H]-N6-octanoyl-L-lysine <=> Dihydrolipoylprotein. [Glycine cleavage system H]-N6-octanoyl-L-lysine + [Fe-S] cluster scaffold protein carrying a [4Fe-4S]2+ cluster + 2 S-Adenosyl-L-methionine + 2 Reduced [2Fe-2S] ferredoxin + 8 H+ <=> Dihydrolipoylprotein + [Fe-S] cluster scaffold protein + 2 Hydrogen sulfide + 4 Fe2+ + 2 L-Methionine + 2 5'-Deoxyadenosine + 2 Oxidized [2Fe-2S] ferredoxin (R12424, EC 2.8.1.8). Catalysed by lipoyl synthase: lipA.

Serine biosynthesis, glycerate-3P => serine (module M00020, complete in this genome)
1) 3-Phospho-D-glycerate <=> 3-Phosphonooxypyruvate. 3-Phospho-D-glycerate + NAD+ <=> 3-Phosphonooxypyruvate + NADH + H+ (R01513, EC 1.1.1.95). Catalysed by D-3-phosphoglycerate dehydrogenase / 2-oxoglutarate reductase: serA (CULC809_00944).
2) 3-Phosphonooxypyruvate <=> O-Phospho-L-serine. O-Phospho-L-serine + 2-Oxoglutarate <=> 3-Phosphonooxypyruvate + L-Glutamate (R04173, EC 2.6.1.52). Catalysed by phosphoserine aminotransferase: serC (CULC809_00648).
3) O-Phospho-L-serine <=> L-Serine. O-Phospho-L-serine + H2O <=> L-Serine + Orthophosphate (R00582, EC 3.1.3.3). Catalysed by phosphoserine phosphatase: serB (CULC809_01737).

C10-C20 isoprenoid biosynthesis, bacteria (module M00364, complete in this genome)
1) Dimethylallyl diphosphate + Isopentenyl diphosphate <=> Geranyl diphosphate. Dimethylallyl diphosphate + Isopentenyl diphosphate <=> Diphosphate + Geranyl diphosphate (R01658, EC 2.5.1.1). Catalysed by geranylgeranyl diphosphate synthase, type I: idsA (CULC809_01511).
2) Geranyl diphosphate + Isopentenyl diphosphate <=> trans,trans-Farnesyl diphosphate. Geranyl diphosphate + Isopentenyl diphosphate <=> Diphosphate + trans,trans-Farnesyl diphosphate (R02003, EC 2.5.1.10). Catalysed by geranylgeranyl diphosphate synthase, type I: idsA.
3) trans,trans-Farnesyl diphosphate + Isopentenyl diphosphate <=> Geranylgeranyl diphosphate. trans,trans-Farnesyl diphosphate + Isopentenyl diphosphate <=> Diphosphate + Geranylgeranyl diphosphate (R02061, EC 2.5.1.29). Catalysed by geranylgeranyl diphosphate synthase, type I: idsA.

Proline biosynthesis, glutamate => proline (module M00015, complete in this genome)
1) L-Glutamate <=> L-Glutamyl 5-phosphate. ATP + L-Glutamate <=> ADP + L-Glutamyl 5-phosphate (R00239, EC 2.7.2.11). Catalysed by glutamate 5-kinase: proB (CULC809_01664).
2) L-Glutamyl 5-phosphate <=> L-Glutamate 5-semialdehyde. L-Glutamate 5-semialdehyde + Orthophosphate + NADP+ <=> L-Glutamyl 5-phosphate + NADPH + H+ (R03313, EC 1.2.1.41). Catalysed by glutamate-5-semialdehyde dehydrogenase: proA (CULC809_01660).
3) L-Glutamate 5-semialdehyde <=> (S)-1-Pyrroline-5-carboxylate. L-Glutamate 5-semialdehyde <=> (S)-1-Pyrroline-5-carboxylate + H2O (R03314). Non-enzymatic.
